Methane metabolism in Neisseria animaloris
Subsystem of 326522.8 (emmamglass/ProbioticsAndWomensHealth), a genome-scale metabolic model of Neisseria animaloris. It holds 7 reactions and 8 genes.
The model file names no subsystems; reactions are grouped by the subsystem or pathway that their identifiers have in BiGG, VMH, KEGG or MetaCyc, so a group may be only a fragment of its pathway.
Identifiers like naq:D0T90_00265 are KEGG genes, often of other species, which seem to stand in for this genome's matching genes.

- S-(Hydroxymethyl)glutathione + NAD <-> S-Formylglutathione + NADH + H+ in the cytosol. RXN-2962 (EC 1.-.-.-, 1.1.1.284), encoded by naq:D0T90_00265.
- H2O + S-Formylglutathione <-> GSH + Formate + H+ in the cytosol. S-FORMYLGLUTATHIONE-HYDROLASE-RXN (EC 3.1.2.12), encoded by nbl:GJV52_11525.
- NADP + Formate -> NADPH + CO2 in the cytosol. Formate dehydrogenase (NADP+) (EC 1.17.1.10, 1.2.1.43), encoded by geb:GM18_3695.
- Formylmethanofuran + H2O <-> Methanofuran + Formate in the cytosol. rxn07849 (EC 1.2.99.5), encoded by has:Halsa_2209 or gah:GAH_01136.
- Glycerone-phosphate + Glyceraldehyde3-phosphate <-> D-fructose-1,6-bisphosphate in the cytosol. Fructose-Bisphosphate Aldolase, Putative (EC 4.1.2.13), encoded by nzo:SAMEA4504057_2123.
- D-fructose-1,6-bisphosphate + H2O <-> Phosphate + D-fructose-6-phosphate in the cytosol. Fructose-1,6-Bisphosphatase, Putative / D-Fructose-1,6-Bisphosphate 1-Phosphohydrolase, Putative / Fbpase, Putative (EC 3.1.3.11), encoded by nzo:SAMEA4504057_1190.
- H4MPT + L-Serine <-> 5,10-Methylenetetrahydromethanopterin + H2O + Glycine in the cytosol. 5,10-methylenetetrahydromethanopterin:glycine hydroxymethyltransferase (EC 2.1.2.-, 2.1.2.1), encoded by nzo:SAMEA4504057_1763.

Genes: naq:D0T90_00265, nzo:SAMEA4504057_1190, nzo:SAMEA4504057_2123, geb:GM18_3695, nbl:GJV52_11525, nzo:SAMEA4504057_1763, has:Halsa_2209, gah:GAH_01136